Path2Models BMID000000141946: Penicillin and cephalosporin biosynthesis
Organism: Spirochaeta caldaria (strain ATCC 51460 / DSM 7334 / H1)
1 reaction and 1 gene.
The model assigns no subsystems; reactions are grouped by the KEGG pathway of their KEGG reaction, so a group may be only a fragment of its pathway. Arrows are two-way because the pipeline did not curate directions.

- H(+) + deacetylcephalosporin C(1-) + acetate ⇌ cephalosporin C(1-) + H2O in the intracellular. Cephalosporin-C acetylhdrolase (EC 3.1.1.41), encoded by MetaCyc_GHIK_1038_MONOMER.